# Cardiolipin Biosynthesis CL(18:2(9Z,12Z)/16:1(9Z)/20:2(11Z,14Z)/20:2(11Z,14Z)) (SMP0294882, PW300524)

Organism: Mus musculus
Category: Metabolite Pathway / Metabolic
Propagated by homology from PW218816

## Description
Cardiolipin (CL) is an important component of the inner mitochondrial membrane where it constitutes about 20% of the total lipid composition. It is essential for the optimal function of numerous enzymes that are involved in mitochondrial energy metabolism (Wikipedia). Cardiolipin biosynthesis occurs mainly in the mitochondria, but there also exists an alternative synthesis route for CDP-diacylglycerol that takes place in the endoplasmic reticulum. This second route may supplement this pathway. All membrane-localized enzymes are coloured dark green in the image. First, dihydroxyacetone phosphate (or glycerone phosphate) from glycolysis is used by the cytosolic enzyme glycerol-3-phosphate dehydrogenase [NAD(+)] to synthesize sn-glycerol 3-phosphate. Second, the mitochondrial outer membrane enzyme glycerol-3-phosphate acyltransferase esterifies an acyl-group to the sn-1 position of sn-glycerol 3-phosphate to form 1-acyl-sn-glycerol 3-phosphate (lysophosphatidic acid or LPA). Third, the enzyme 1-acyl-sn-glycerol-3-phosphate acyltransferase converts LPA into phosphatidic acid (PA or 1,2-diacyl-sn-glycerol 3-phosphate) by esterifying an acyl-group to the sn-2 position of the glycerol backbone. PA is then transferred to the inner mitochondrial membrane to continue cardiolipin synthesis. Fourth, magnesium-dependent phosphatidate cytidylyltransferase catalyzes the conversion of PA into CDP-diacylglycerol. Fifth, CDP-diacylglycerol--glycerol-3-phosphate 3-phosphatidyltransferase synthesizes phosphatidylglycerophosphate (PGP). Sixth, phosphatidylglycerophosphatase and protein-tyrosine phosphatase dephosphorylates PGP to form phosphatidylglycerol (PG). Last, cardiolipin synthase catalyzes the synthesis of cardiolipin by transferring a phosphatidyl group from a second CDP-diacylglycerol to PG. It requires a divalent metal cation cofactor.

## Reactions among these elements
1. Dihydroxyacetone phosphate + NADH => Glycerol 3-phosphate + NAD; catalysed by Glycerol-3-phosphate dehydrogenase [NAD(+)], cytoplasmic (Gpd1)
2. Linoleoyl-CoA + Glycerol 3-phosphate => Coenzyme A + LysoPA(18:2(9Z,12Z)/0:0); catalysed by Glycerol-3-phosphate acyltransferase (Gpam), glycerol-3-phosphate acyltransferase
3. LysoPA(18:2(9Z,12Z)/0:0) + Palmitoleyl-CoA => PA(18:2(9Z,12Z)/16:1(9Z)) + Coenzyme A; catalysed by 1-Acyl-sn-glycerol-3-phosphate acyltransferase epsilon (Agpat5)
4. Cytidine triphosphate + PA(18:2(9Z,12Z)/16:1(9Z)) => Pyrophosphate + CDP-DG(18:2(9Z,12Z)/16:1(9Z)); catalysed by Phosphatidate cytidylyltransferase 2 (Cds2)
5. CDP-DG(18:2(9Z,12Z)/16:1(9Z)) + Glycerol 3-phosphate => PGP(18:2(9Z,12Z)/16:1(9Z)) + Cytidine monophosphate; catalysed by CDP-diacylglycerol--glycerol-3-phosphate 3-phosphatidyltransferase, mitochondrial (Pgs1)

## Proteins
Glycerol-3-phosphate dehydrogenase [NAD(+)], cytoplasmic (Gpd1, P13707); Glycerol-3-phosphate dehydrogenase [NAD(+)], cytoplasmic (Gpd1, Q5DTS5); 1-Acyl-sn-glycerol-3-phosphate acyltransferase epsilon (Agpat5, Q9D1E8); 1-acyl-sn-glycerol-3-phosphate acyltransferase epsilon (Agpat5, Q8CGN6); Phosphatidate cytidylyltransferase 2 (Cds2, Q99L43); Phosphatidate cytidylyltransferase 2 (Cds2, Q6NSU1); CDP-diacylglycerol--glycerol-3-phosphate 3-phosphatidyltransferase, mitochondrial (Pgs1, Q8BHF7); CDP-diacylglycerol--glycerol-3-phosphate 3-phosphatidyltransferase, mitochondrial (Pgs1, Q8R4R7); Phosphatidylglycerophosphatase and protein-tyrosine phosphatase 1 (Ptpmt1, Q66GT5); Phosphatidylglycerophosphatase and protein-tyrosine phosphatase 1 (Ptpmt1, Q9D622); Glycerol-3-phosphate acyltransferase; Cardiolipin synthase

## Genes in the diagram
Gpam, Crls1

## Metabolites
CDP-DG(18:2(9Z,12Z)/16:1(9Z)); Coenzyme A; Cytidine monophosphate; Cytidine triphosphate; Dihydroxyacetone phosphate; Glycerol 3-phosphate; Hydrogen Ion; Linoleoyl-CoA; LysoPA(18:2(9Z,12Z)/0:0); NAD; NADH; PA(18:2(9Z,12Z)/16:1(9Z)); Palmitoleyl-CoA; PG(16:0/16:0); PGP(18:2(9Z,12Z)/16:1(9Z)); Phosphate; Pyrophosphate; Water

## References
PMID 3027100, PMID 3755721, PMID 3015943, PMID 1721057, PMID 16682971, PMID 16141072